One subsystem of SRR9205939.asm1 (Gibbons-Lab/2021_microbiome_course_data), a genome-scale metabolic model of an organism or community that the file does not name: 8 reactions and 2 genes.
The model file names no subsystems; reactions are grouped by the subsystem or pathway that their identifiers have in BiGG, VMH, KEGG or MetaCyc, so a group may be only a fragment of its pathway.

1. NADH hydratase
   H2O + NADH → (R)-NADHX  (cytosol)
   Genes: k141_52_96 (can also be spontaneous)

2. NADHX epimerase
   Adenosine 5'-(3-{5-[(2S)-5-carbamoyl-2-hydroxy-3,4-dihydropyridin-1-yl]-5-deoxy-?-D-ribofuranosyl} dihydrogen diphosphate) ⇌ (R)-NADHX  (cytosol)
   Genes: k141_7_33

3. NADH hydratase
   H2O + NADH → Adenosine 5'-(3-{5-[(2S)-5-carbamoyl-2-hydroxy-3,4-dihydropyridin-1-yl]-5-deoxy-?-D-ribofuranosyl} dihydrogen diphosphate)  (cytosol)
   Genes: k141_52_96 (can also be spontaneous)

4. NADHX dehydratase
   ADP + Adenosine 5'-(3-{5-[(2S)-5-carbamoyl-2-hydroxy-3,4-dihydropyridin-1-yl]-5-deoxy-?-D-ribofuranosyl} dihydrogen diphosphate) → AMP + H+ + NADH + Phosphate  (cytosol)
   Genes: k141_7_33

5. NADPH hydratase
   H2O + NADPH → (R)-NADPHX  (cytosol)
   Genes: k141_52_96 (can also be spontaneous)

6. NADPHX epimerase
   (R)-NADPHX ⇌ (S)-NADPHX  (cytosol)
   Genes: k141_7_33

7. NADPHX dehydratase
   ADP + (S)-NADPHX → AMP + H+ + NADPH + Phosphate  (cytosol)
   Genes: k141_7_33

8. NADPH hydratase
   H2O + NADPH → (S)-NADPHX  (cytosol)
   Genes: k141_52_96 (can also be spontaneous)

Subsystem: Metabolite Repair